Glutathione metabolism in an organism or community that the file does not name
Subsystem of target_model_Cluster16_t1pks_otherks_t2pks (kaist-sbml/gem), a genome-scale metabolic model of an organism or community that the file does not name. It holds 4 reactions and 18 genes.

reaction | equation | compartment | EC | gene rule | PMID
R03522: RX:glutathione R-transferase | Halide + R-S-Glutathione <=> RX + Reduced glutathione | cytoplasm | - | SAP1_RS38420 or SAP1_RS18920 or SAP1_RS35070 or SAP1_RS32965 or SAP1_RS27995 or SAP1_RS05850 or SAP1_RS31900 or SAP1_RS31705 | -
R00894: L-glutamate:L-cysteine gamma-ligase (ADP-forming) | ADP + L-gamma-glutamyl-L-cysteinate(1-) + Phosphate + H+ <=> L-Glutamate + L-Cysteine + ATP | cytoplasm | - | SAP1_RS37795 | -
R08360: tryparedoxin:hydroperoxide oxidoreductase | Tryparedoxin + ROOH <=> H2O + Tryparedoxin + ROH | cytoplasm | - | SAP1_RS02685 or SAP1_RS32285 or SAP1_RS08695 or SAP1_RS17795 or SAP1_RS04425 or SAP1_RS34795 or SAP1_RS16795 or SAP1_RS08230 or SAP1_RS16800 | -
R08362: trypanothione:hydroperoxide oxidoreductase | H2O + Trypanothione + ROH <=> ROOH + Trypanothione | cytoplasm | - | SAP1_RS02685 or SAP1_RS32285 or SAP1_RS08695 or SAP1_RS17795 or SAP1_RS04425 or SAP1_RS34795 or SAP1_RS16795 or SAP1_RS08230 or SAP1_RS16800 | -